A KEGG organism pathway
Organism: Chryseobacterium sp. 6424 (Prokaryotes > Bacteria > Bacteroidota > Chryseobacterium)
Projected from a reference pathway through KEGG orthologs, so not all of it need apply to this organism.

Reactions:
- L-Tyrosine => L-Tyrosyl-tRNA(Tyr). ATP + L-Tyrosine + tRNA(Tyr) <=> AMP + Diphosphate + L-Tyrosyl-tRNA(Tyr) (R02918, EC 6.1.1.1). Catalysed by tyrosyl-tRNA synthetase: CO230_08920.
- L-Alanine => L-Alanyl-tRNA. ATP + L-Alanine + tRNA(Ala) <=> AMP + Diphosphate + L-Alanyl-tRNA (R03038, EC 6.1.1.7). Catalysed by alanyl-tRNA synthetase: CO230_03350.
- L-Arginine => L-Arginyl-tRNA(Arg). ATP + L-Arginine + tRNA(Arg) <=> AMP + Diphosphate + L-Arginyl-tRNA(Arg) (R03646, EC 6.1.1.19). Catalysed by arginyl-tRNA synthetase: CO230_01335.
- L-Asparagine => L-Asparaginyl-tRNA(Asn). ATP + L-Asparagine + tRNA(Asn) <=> AMP + Diphosphate + L-Asparaginyl-tRNA(Asn) (R03648, EC 6.1.1.22). Catalysed by asparaginyl-tRNA synthetase: CO230_02695.
- L-Cysteine => L-Cysteinyl-tRNA(Cys). ATP + L-Cysteine + tRNA(Cys) <=> AMP + Diphosphate + L-Cysteinyl-tRNA(Cys) (R03650, EC 6.1.1.16). Catalysed by cysteinyl-tRNA synthetase: CO230_10380.
- L-Glutamate => L-Glutamyl-tRNA(Gln). ATP + L-Glutamate + tRNA(Gln) <=> AMP + Diphosphate + L-Glutamyl-tRNA(Gln) (R03651, EC 6.1.1.24). Catalysed by nondiscriminating glutamyl-tRNA synthetase: CO230_09570.
- L-Glutamine => Glutaminyl-tRNA. ATP + L-Glutamine + tRNA(Gln) <=> AMP + Diphosphate + Glutaminyl-tRNA (R03652, EC 6.1.1.18). Catalysed by glutaminyl-tRNA synthetase: CO230_02450.
- Glycine => Glycyl-tRNA(Gly). ATP + Glycine + tRNA(Gly) <=> AMP + Diphosphate + Glycyl-tRNA(Gly) (R03654, EC 6.1.1.14). Catalysed by glycyl-tRNA synthetase: CO230_00365.
- L-Histidine => L-Histidyl-tRNA(His). ATP + L-Histidine + tRNA(His) <=> AMP + Diphosphate + L-Histidyl-tRNA(His) (R03655, EC 6.1.1.21). Catalysed by histidyl-tRNA synthetase: CO230_08590.
- L-Isoleucine => L-Isoleucyl-tRNA(Ile). ATP + L-Isoleucine + tRNA(Ile) <=> AMP + Diphosphate + L-Isoleucyl-tRNA(Ile) (R03656, EC 6.1.1.5). Catalysed by isoleucyl-tRNA synthetase: CO230_00850.
- L-Leucine => L-Leucyl-tRNA. ATP + L-Leucine + tRNA(Leu) <=> AMP + Diphosphate + L-Leucyl-tRNA (R03657, EC 6.1.1.4). Catalysed by leucyl-tRNA synthetase: CO230_01660.
- L-Lysine => L-Lysyl-tRNA. ATP + L-Lysine + tRNA(Lys) <=> AMP + Diphosphate + L-Lysyl-tRNA (R03658, EC 6.1.1.6). Catalysed by lysyl-tRNA synthetase, class II: lysS (CO230_04800).
- L-Methionyl-tRNA + 10-Formyltetrahydrofolate <=> Tetrahydrofolate + N-Formylmethionyl-tRNA (R03940, EC 2.1.2.9). Catalysed by methionyl-tRNA formyltransferase: CO230_08600, CO230_09675.
- L-Phenylalanine => L-Phenylalanyl-tRNA(Phe). ATP + L-Phenylalanine + tRNA(Phe) <=> AMP + Diphosphate + L-Phenylalanyl-tRNA(Phe) (R03660, EC 6.1.1.20). Catalysed by phenylalanyl-tRNA synthetase alpha chain: CO230_04510; phenylalanyl-tRNA synthetase beta chain: CO230_07105.
- L-Proline => L-Prolyl-tRNA(Pro). ATP + L-Proline + tRNA(Pro) <=> AMP + Diphosphate + L-Prolyl-tRNA(Pro) (R03661, EC 6.1.1.15). Catalysed by prolyl-tRNA synthetase: CO230_04210.
- L-Serine => L-Seryl-tRNA(Ser). ATP + L-Serine + tRNA(Ser) <=> AMP + Diphosphate + L-Seryl-tRNA(Ser) (R03662, EC 6.1.1.11). Catalysed by seryl-tRNA synthetase: CO230_00640.
- L-Threonine => L-Threonyl-tRNA(Thr). ATP + L-Threonine + tRNA(Thr) <=> AMP + Diphosphate + L-Threonyl-tRNA(Thr) (R03663, EC 6.1.1.3). Catalysed by threonyl-tRNA synthetase: CO230_05670.
- L-Tryptophan => L-Tryptophanyl-tRNA(Trp). ATP + L-Tryptophan + tRNA(Trp) <=> AMP + Diphosphate + L-Tryptophanyl-tRNA(Trp) (R03664, EC 6.1.1.2). Catalysed by tryptophanyl-tRNA synthetase: trpS (CO230_00825).
- L-Valine => L-Valyl-tRNA(Val). ATP + L-Valine + tRNA(Val) <=> AMP + Diphosphate + L-Valyl-tRNA(Val) (R03665, EC 6.1.1.9). Catalysed by valyl-tRNA synthetase: CO230_10500.
- L-Aspartate => L-Aspartyl-tRNA(Asp). tRNA(Asp) + L-Aspartate + ATP <=> L-Aspartyl-tRNA(Asp) + Diphosphate + AMP (R05577, EC 6.1.1.12). Catalysed by aspartyl-tRNA synthetase: CO230_02090.
- L-Glutamate => L-Glutamyl-tRNA(Glu). tRNA(Glu) + L-Glutamate + ATP <=> L-Glutamyl-tRNA(Glu) + Diphosphate + AMP (R05578, EC 6.1.1.24). Catalysed by nondiscriminating glutamyl-tRNA synthetase: CO230_09570.
- L-Serine => L-Seryl-tRNA(Sec). ATP + L-Serine + tRNA(Sec) <=> AMP + Diphosphate + L-Seryl-tRNA(Sec) (R08218, EC 6.1.1.11). Catalysed by seryl-tRNA synthetase: CO230_00640.

Other genes on the map:
- CO230_02940: tRNA-Ala [K14218]
- CO230_01710: tRNA-Ala [K14218]
- CO230_09270: tRNA-Ala [K14218]
- CO230_08585: tRNA-Ala [K14218]
- CO230_04285: tRNA-Arg [K14219]
- CO230_03675: tRNA-Arg [K14219]
- CO230_07125: tRNA-Arg [K14219]
- CO230_06805: tRNA-Arg [K14219]
- CO230_00185: tRNA-Asn [K14220]
- CO230_07705: tRNA-Asp [K14221]
- CO230_07700: tRNA-Asp [K14221]
- CO230_10205: tRNA-Cys [K14222]
- CO230_01300: tRNA-Gln [K14223]
- CO230_09985: tRNA-Glu [K14224]
- CO230_09975: tRNA-Glu [K14224]
- CO230_10315: tRNA-Gly [K14225]
- CO230_11560: tRNA-Gly [K14225]
- CO230_00950: tRNA-His [K14226]
- CO230_09275: tRNA-Ile [K14227]
- CO230_02935: tRNA-Ile [K14227]
- CO230_01705: tRNA-Ile [K14227]
- CO230_11565: tRNA-Leu [K14228]
- CO230_03225: tRNA-Leu [K14228]
- CO230_04880: tRNA-Leu [K14228]
- CO230_11555: tRNA-Leu [K14228]
- CO230_06515: tRNA-Leu [K14228]
- CO230_03220: tRNA-Lys [K14229]
- CO230_03230: tRNA-Lys [K14229]
- CO230_06375: tRNA-Met [K14230]
- CO230_09495: tRNA-Met [K14230]
- CO230_08355: tRNA-Met [K14230]
- CO230_02480: tRNA-Phe [K14231]
- CO230_04425: tRNA-Pro [K14232]
- CO230_03680: tRNA-Pro [K14232]
- CO230_03280: tRNA-Ser [K14233]
- CO230_03685: tRNA-Ser [K14233]
- CO230_05830: tRNA-Ser [K14233]
- CO230_10325: tRNA-Thr [K14234]
- CO230_10310: tRNA-Thr [K14234]
- CO230_10300: tRNA-Trp [K14235]
- CO230_10320: tRNA-Tyr [K14236]
- CO230_00305: tRNA-Val [K14237]

This pathway is Aminoacyl-tRNA biosynthesis - Chryseobacterium sp. 6424.
KEGG pathway chrz00970
Class: Genetic Information Processing > Translation
